One subsystem of AGORA2 Shigella sonnei str Moseley, a genome-scale metabolic model of Shigella sonnei str Moseley, version 2.01: 4 reactions and 1 gene.

- Water + Melibiose => D-Galactose + D-glucose in the cytosol. a-galactosidase (melibiose) (EC 3.2.1.22), encoded by BE03_RS00880. MetaNetX MNXR93706.
- Water + Stachyose <=> D-Galactose + Raffinose in the cytosol. a-galactosidase (stachyose) (EC 3.2.1.22), encoded by BE03_RS00880. MetaNetX MNXR35877.
- Water + Raffinose => D-Galactose + Sucrose in the cytosol. Raffinose galactohydrolase (EC 3.2.1.22), encoded by BE03_RS00880. MetaNetX MNXR32322.
- Water + Sucrose => D-Fructose + D-glucose in the cytosol. sucrose hydrolyzing enzyme (EC 3.2.1.26), no gene assigned. MetaNetX MNXR93687.

Subsystem: Plant polysaccharide degradation